One subsystem of KBase model GCF_000007765.1, a genome-scale metabolic model of Coxiella burnetii RSA 493: 46 reactions and 23 genes.
The model file names no subsystems; reactions are grouped by the subsystem or pathway that their identifiers have in BiGG, VMH, KEGG or MetaCyc, so a group may be only a fragment of its pathway.

reaction | equation | compartment | EC | gene rule | PMID
guanosine-3',5'-bis(diphosphate) 3'-diphosphohydrolase | H2O + Guanosine 3',5'-bis(diphosphate) -> PPi + GDP | cytosol | 3.1.7.2 | spoT [CBU_0303] and relA [CBU_1375] | -
ATP:AMP phosphotransferase | ATP + AMP + H+ <-> 2 ADP | cytosol | 2.7.4.3 | adk [CBU_0454] | -
1-(5-Phospho-D-ribosyl)-5-amino-4-imidazolecarboxylate carboxy-lyase | H+ + 5'-Phosphoribosyl-4-carboxy-5-aminoimidazole -> CO2 + AIR | cytosol | 4.1.1.21 | purE [CBU_2002] or purE [CBU_2002] | -
2-(Formamido)-N1-(5-phosphoribosyl)acetamidine cyclo-ligase (ADP-forming) | ATP + 5'-Phosphoribosylformylglycinamidine <-> ADP + Phosphate + H+ + AIR | cytosol | 6.3.3.1 | purM [CBU_1736] | -
2'-Deoxyguanosine 5'-monophosphate phosphohydrolase | H2O + dGMP -> Phosphate + Deoxyguanosine | cytosol | 3.1.3.5 | CBU_1233 | -
Deoxyguanosine:orthophosphate ribosyltransferase | Phosphate + Deoxyguanosine <-> Guanine + deoxyribose-1-phosphate | cytosol | 2.4.2.1, 2.4.2.4 | xapA [CBU_0016] | -
guanosine:phosphate alpha-D-ribosyltransferase | Phosphate + Guanosine <-> Guanine + Ribose 1-phosphate | cytosol | 2.4.2.1, 2.4.2.15 | xapA [CBU_0016] | -
GMP:diphosphate 5-phospho-alpha-D-ribosyltransferase | PRPP + Guanine -> PPi + H+ + GMP | cytosol | 2.4.2.22, 2.4.2.7, 2.4.2.8 | CBU_1074 | -
Guanosine 5'-monophosphate phosphohydrolase | H2O + GMP -> Phosphate + Guanosine | cytosol | 3.1.3.5 | CBU_1233 | -
ATP:GMP phosphotransferase | ATP + H+ + GMP <-> ADP + GDP | cytosol | 2.7.4.8 | gmk [CBU_0301] | -
inosine:phosphate alpha-D-ribosyltransferase | Phosphate + Inosine <-> HYXN + Ribose 1-phosphate | cytosol | 2.4.2.1, 2.4.2.15 | xapA [CBU_0016] | -
IMP:diphosphate phospho-D-ribosyltransferase | PRPP + HYXN -> PPi + H+ + IMP | cytosol | 2.4.2.8 | CBU_1074 | -
IMP:L-aspartate ligase (GDP-forming) | GTP + L-Aspartate + IMP -> Phosphate + GDP + 2 H+ + Adenylosuccinate | cytosol | 6.3.4.4 | purA [CBU_0998] | -
N6-(1,2-dicarboxyethyl)AMP AMP-lyase (fumarate-forming) | Adenylosuccinate <-> AMP + Fumarate | cytosol | 4.3.2.2 | purB [CBU_0824] | -
1-(5'-Phosphoribosyl)-5-amino-4-(N-succinocarboxamide)-imidazole AMP-lyase | SAICAR <-> H+ + Fumarate + AICAR | cytosol | 4.3.2.2 | purB [CBU_0824] | -
10-Formyltetrahydrofolate:5'-phosphoribosyl-5-amino-4-imidazolecarboxamide formyltransferase | 10-Formyltetrahydrofolate + AICAR <-> Tetrahydrofolate + FAICAR | cytosol | 2.1.2.3 | purH [CBU_0336] | -
10-Formyltetrahydrofolate:5'-phosphoribosylglycinamide formyltransferase | 10-Formyltetrahydrofolate + GAR <-> H+ + Tetrahydrofolate + N-Formyl-GAR | cytosol | 2.1.2.2 | purN [CBU_1737] | -
5'-Phosphoribosylformylglycinamide:L-glutamine amido-ligase (ADP-forming) | H2O + ATP + L-Glutamine + N-Formyl-GAR -> ADP + Phosphate + L-Glutamate + H+ + 5'-Phosphoribosylformylglycinamidine | cytosol | 6.3.5.3 | purL [CBU_0631] | -
IMP 1,2-hydrolase (decyclizing) | H2O + IMP <-> FAICAR | cytosol | 2.1.2.3, 3.5.4.10 | purH [CBU_0336] | -
Inosine 5'-monophosphate phosphohydrolase | H2O + IMP -> Phosphate + Inosine | cytosol | 3.1.3.5, 3.1.3.99 | CBU_1233 | -
IMP:NAD+ oxidoreductase | H2O + NAD + IMP <-> NADH + H+ + XMP | cytosol | 1.1.1.205 | guaB [CBU_1342] | -
Xanthosine 5'-phosphate phosphohydrolase | H2O + XMP -> Phosphate + Xanthosine | cytosol | 3.1.3.5 | CBU_1233 | -
Xanthosine:orthophosphate ribosyltransferase | Phosphate + Xanthosine <-> XAN + Ribose 1-phosphate | cytosol | 2.4.2.-, 2.4.2.1 | xapA [CBU_0016] | -
XMP:pyrophosphate phosphoribosyltransferase | PRPP + XAN -> PPi + H+ + XMP | cytosol | 2.4.2.22, 2.4.2.8 | CBU_1074 | -
Xanthosine-5'-phosphate:L-glutamine amido-ligase (AMP-forming) | H2O + ATP + L-Glutamine + XMP -> PPi + AMP + L-Glutamate + 3 H+ + GMP | cytosol | 6.3.5.2 | - | -
Adenosine:phosphate alpha-D-ribosyltransferase | Phosphate + Adenosine <-> Adenine + Ribose 1-phosphate | cytosol | 2.4.2.1 | xapA [CBU_0016] | -
Deoxyadenosine:orthophosphate ribosyltransferase | Phosphate + Deoxyadenosine <-> Adenine + deoxyribose-1-phosphate | cytosol | 2.4.2.1 | xapA [CBU_0016] | -
Deoxyinosine:orthophosphate ribosyltransferase | Phosphate + Deoxyinosine <-> HYXN + deoxyribose-1-phosphate | cytosol | 2.4.2.1, 2.4.2.4 | xapA [CBU_0016] | -
rxn04457 | 5-Hydroxy-2-oxo-4-ureido-2,5-dihydro-1H-imidazole-5-carboxylate -> CO2 + (R)-Allantoin | cytosol | - | - | -
5-phosphoribosylamine:diphosphate phospho-alpha-D-ribosyltransferase (glutamate-amidating) | H2O + L-Glutamine + PRPP -> PPi + L-Glutamate + H+ + 5-Phosphoribosylamine | cytosol | 2.4.2.14 | purF [CBU_0897] | -
5-Phospho-D-ribosylamine:glycine ligase (ADP-forming) | ATP + Glycine + 5-Phosphoribosylamine -> ADP + Phosphate + H+ + GAR | cytosol | 6.3.4.13 | purD [CBU_0326] | -
ATP:GDP phosphotransferase | ATP + GDP <-> ADP + GTP | cytosol | 2.7.4.6 | ndk [CBU_1258] | -
Adenosine 5'-monophosphate phosphohydrolase | H2O + AMP -> Phosphate + Adenosine | cytosol | 3.1.3.5 | CBU_1233 | -
P1,P4-bis(5'-adenosyl)-tetraphosphate nucleotidebisphosphohydrolase | H2O + AppppA -> 2 ADP | cytosol | 3.6.1.41 | apaH [CBU_1987] | -
ATP:(d)GMP phosphotransferase | ATP + H+ + dGMP <-> ADP + dGDP | cytosol | 2.7.4.12, 2.7.4.8 | gmk [CBU_0301] | -
ATP:dGDP phosphotransferase | ATP + dGDP <-> ADP + dGTP | cytosol | 2.7.4.6 | ndk [CBU_1258] | -
1-(5-Phosphoribosyl)-5-amino-4-carboxyimidazole:L-aspartate ligase (ADP-forming) | ATP + L-Aspartate + 5'-Phosphoribosyl-4-carboxy-5-aminoimidazole -> ADP + Phosphate + H+ + SAICAR | cytosol | 6.3.2.6 | purC [CBU_1220] | -
ATP:IDP phosphotransferase | ATP + IDP <-> ADP + ITP | cytosol | 2.7.4.6 | ndk [CBU_1258] | -
2'-Deoxyadenosine 5'-diphosphate:oxidized-thioredoxin 2'-oxidoreductase | ADP + trdrd -> H2O + dADP + trdox | cytosol | 1.17.4.1 | nrdB [CBU_1554] or nrdA [CBU_1553] | -
ATP:dAMP phosphotransferase | ATP + H+ + dAMP <-> ADP + dADP | cytosol | 2.7.4.11, 2.7.4.3 | adk [CBU_0454] | -
ATP:dADP phosphotransferase | ATP + dADP <-> ADP + dATP | cytosol | 2.7.4.6 | ndk [CBU_1258] | -
ATP:sulfate adenylyltransferase | ATP + Sulfate <-> PPi + APS | cytosol | 2.7.7.4 | CBU_0700 | -
ATP:adenylylsulfate 3'-phosphotransferase | ATP + APS <-> ADP + 3-phosphoadenylylsulfate + H+ | cytosol | 2.7.1.25 | CBU_0700 | -
ATP:GTP 3'-diphosphotransferase | ATP + GTP <-> AMP + 2 H+ + Guanosine 5'-triphosphate,3'-diphosphate | cytosol | 2.7.6.5 | relA [CBU_1375] or spoT [CBU_0303] | -
2'-Deoxyadenosine 5'-monophosphate phosphohydrolase | H2O + dAMP -> Phosphate + Deoxyadenosine | cytosol | 3.1.3.5 | CBU_1233 | -
2'-Deoxyguanosine 5'-diphosphate:oxidized-thioredoxin 2'-oxidoreductase | GDP + trdrd -> H2O + dGDP + trdox | cytosol | 1.17.4.1 | nrdB [CBU_1554] or nrdA [CBU_1553] | -

Genes: CBU_1074, xapA, purB, CBU_0700, spoT, relA, adk, CBU_1233, purE, purF, ndk, purA, apaH, gmk, purC, purH, purD, nrdB, nrdA, purM, guaB, purL, purN

Subsystem: Purine metabolism